reconB (resendislab/Modeling_Heterogeneity_Cancer_Metabolism_MICOM): Exchange and demand reactions
Organism: Homo sapiens
4 reactions.

Boundary reactions, cytoplasm, leaves the system: Biomass: total.

Boundary reactions, extracellular space, both ways: 5'-xanthylate(2-); dCMP(2-).

Boundary reactions, cytoplasm, enters the system: other component of biomass.